AGORA2 Escherichia coli UMN026: Purine catabolism
Organism: Escherichia coli UMN026
15 reactions and 17 genes.

reaction | equation | compartment | EC | gene rule | PMID
5AIZCDC: 5aizc decarboxylase | 5-amino-1-(5-phospho-D-ribosyl)imidazole-4-carboxylate + H+ -> 5-amino-1-(5-phospho-D-ribosyl)imidazole + CO2 | cytosol | 4.1.1.21 | (ECUMN_0562 and ECUMN_0563) or ECUMN_0562 or ECUMN_0563 | -
ADA: Adenosine Deaminase | Adenosine + H2O + H+ -> Inosine + Ammonium | cytosol | 3.5.4.4 | ECUMN_1913 | -
PUNP5: Purine-Nucleoside Phosphorylase (Inosine) | Inosine + phosphate <-> Hypoxanthine + alpha-D-Ribose 1-phosphate | cytosol | 2.4.2.1, 2.4.2.15 | ECUMN_5008 | -
PUNP6: Purine-Nucleoside Phosphorylase (Deoxyinosine) | Deoxyinosine + phosphate <-> 2-Deoxy-D-ribose 1-phosphate + Hypoxanthine | cytosol | 2.4.2.1, 2.4.2.4 | ECUMN_5008 | -
PUNP2: Purine-Nucleoside Phosphorylase (Deoxyadenosine) | 2-deoxyadenosine + phosphate <-> 2-Deoxy-D-ribose 1-phosphate + Adenine | cytosol | 2.4.2.1 | ECUMN_5008 | -
PUNP4: Purine-Nucleoside Phosphorylase (Deoxyguanosine) | Deoxyguanosine + phosphate <-> 2-Deoxy-D-ribose 1-phosphate + Guanine | cytosol | 2.4.2.1, 2.4.2.4 | ECUMN_5008 | -
GUAD: Guanine Deaminase | Guanine + H2O + H+ -> Ammonium + Xanthine | cytosol | 3.5.4.3 | ECUMN_3226 | -
XPPTr: Xanthine phosphoribosyltransferase, reversible | Diphosphate + Xanthosine 5-phosphate <-> 5-Phospho-alpha-D-ribose 1-diphosphate + Xanthine | cytosol | 2.4.2.22, 2.4.2.8 | ECUMN_0122 or ECUMN_0304 | -
r0502: Xanthine:NAD+ Oxidoreductase | H2O + NAD+ + Xanthine -> H+ + NADH + Urate | cytosol | 1.17.1.4 | ECUMN_0316 or (ECUMN_3210 and ECUMN_3211 and ECUMN_3209) | -
PUNP3: Purine-Nucleoside Phosphorylase (Guanosine) | Guanosine + phosphate <-> Guanine + alpha-D-Ribose 1-phosphate | cytosol | 2.4.2.1, 2.4.2.15 | ECUMN_5008 | -
ADNUC: adenosine hydrolase | Adenosine + H2O -> Adenine + D-ribose | cytosol | 3.2.2.8 | ECUMN_0031 or ECUMN_2498 | -
ALLTN: allantoinase | Allantoin + H2O -> allantoate + H+ | cytosol | 3.5.2.5 | ECUMN_0552 | -
NTD11: 5-Nucleotidase (IMP) | H2O + IMP -> Inosine + phosphate | cytosol | 3.1.3.5, 3.1.3.99 | ECUMN_4472 or ECUMN_0519 | -
URDGLYCD: ureidoglycolate dehydrogenase | NAD+ + (-)-Ureidoglycolate -> H+ + NADH + Oxalureate | cytosol | 1.1.1.154 | ECUMN_0557 | -
URDGLYCR: (S)-urdglyc[c]:nad[c]P+ oxidoreductase | NADP+ + (-)-Ureidoglycolate <-> H+ + NADPH + Oxalureate | cytosol | 1.1.1.154 | ECUMN_0557 | -

Genes: ECUMN_0562, ECUMN_0563, ECUMN_1913, ECUMN_0031, ECUMN_2498, ECUMN_0552, ECUMN_3226, ECUMN_4472, ECUMN_0519, ECUMN_5008, ECUMN_0557, ECUMN_0122, ECUMN_0304, ECUMN_0316, ECUMN_3210, ECUMN_3211, ECUMN_3209